Path2Models BMID000000141078: Purine metabolism
Organism: Sanguibacter keddieii (strain ATCC 51767 / DSM 10542 / NCFB 3025 / ST-74)
76 reactions and 123 genes.
The model assigns no subsystems; reactions are grouped by the KEGG pathway of their KEGG reaction, so a group may be only a fragment of its pathway. Arrows are two-way because the pipeline did not curate directions.

- pyruvate + ATP ⇌ H(+) + ADP + phosphoenolpyruvate in the intracellular. ATP:pyruvate 2-O-phosphotransferase (EC 2.7.1.40), encoded by Sked_20690 or Sked_23840 or MetaCyc_GHD3_2065_MONOMER. KEGG R00200.
- H(+) + pyruvate + GTP ⇌ H(+) + GDP(2-) + phosphoenolpyruvate in the intracellular. GTP:pyruvate 2-O-phosphotransferase (EC 2.7.1.40), encoded by Sked_20690 or Sked_23840. KEGG R00430.
- thioredoxin + GDP(2-) ⇌ thioredoxin disulfide + H2O + dGDP in the intracellular. 2'-Deoxyguanosine 5'-diphosphate:oxidized-thioredoxin 2'-oxidoreductase (EC 1.17.4.1), encoded by Sked_10200 or Sked_10210. KEGG R02019.
- dGDP + ADP ⇌ ATP + dGMP(2-) in the intracellular. ATP:dGMP phosphotransferase (EC 2.7.4.12, 2.7.4.8), encoded by Sked_18030. KEGG R02090.
- H2O + dGTP(3-) ⇌ H(+) + diphosphate(3-) + dGMP(2-) in the intracellular. 2'-Deoxyguanosine 5'-triphosphate diphosphohydrolase (EC 3.5.4.25, 3.6.1.-, 3.6.1.19, 3.6.1.23, 3.6.1.55, 3.6.1.56), encoded by Sked_07840 or Sked_25050. KEGG R01855.
- H2O + L-glutamine zwitterion + 5-phosphoribosyl diphosphate ⇌ diphosphate(3-) + 5-phosphonato-D-ribosylaminium(1-) + L-glutamate in the intracellular. 5-phosphoribosylamine:diphosphate phospho-alpha-D-ribosyltransferase (glutamate-amidating) (EC 2.4.2.14), encoded by Sked_34090 or MetaCyc_GHD3_934_MONOMER or MetaCyc_GHD3_3403_MONOMER. KEGG R01072.
- H2O + 5'-xanthylate(2-) + ATP + L-glutamine zwitterion ⇌ 2 H(+) + diphosphate(3-) + GMP(3-) + AMP + L-glutamate in the intracellular. Xanthosine-5'-phosphate:L-glutamine amido-ligase (AMP-forming) (EC 6.3.4.1, 6.3.5.2), encoded by Sked_28370 or MetaCyc_GHD3_1625_MONOMER or MetaCyc_GHD3_2832_MONOMER or MetaCyc_GHD3_3140_MONOMER. KEGG R01231.
- H2O + ATP + L-glutamine zwitterion + N(2)-formyl-N(1)-(5-phospho-D-ribosyl)glycinamide(2-) ⇌ H(+) + 2-(Formamido)-N1-(5-prime-phosphoribosyl)acetamidine + ADP + L-glutamate + phosphate in the intracellular. 5'-Phosphoribosylformylglycinamide:L-glutamine amido-ligase (ADP-forming) (EC 6.3.5.3), encoded by Sked_34760 or Sked_35050 or Sked_35060 or MetaCyc_GHD3_3470_MONOMER or MetaCyc_GHD3_3499_MONOMER or MetaCyc_GHD3_3500_MONOMER. KEGG R04463.
- H(+) + ATP + 2-(Formamido)-N1-(5-prime-phosphoribosyl)acetamidine ⇌ H(+) + 5-amino-1-(5-phosphonato-D-ribosyl)imidazol-3-ium + ADP + phosphate in the intracellular. 2-(Formamido)-N1-(5-phosphoribosyl)acetamidine cyclo-ligase (ADP-forming) (EC 6.3.3.1), encoded by Sked_34080 or MetaCyc_GHD3_3402_MONOMER. KEGG R04208.
- 2 H(+) + 5-carboxylatoamino-1-(5-O-phosphonato-D-ribosyl)imidazole(3-) + ADP + phosphate ⇌ ATP + 5-amino-1-(5-phosphonato-D-ribosyl)imidazol-3-ium + bicarbonate in the intracellular. 5-amino-1-(5-phospho-D-ribosyl)imidazole:carbon-dioxide ligase (ADP-forming) (EC 6.3.4.18), encoded by Sked_08540 or MetaCyc_GHD3_851_MONOMER. KEGG R07404.
- 2 H(+) + 5-amino-1-(5-phosphonato-D-ribosyl)imidazole-4-carboxylate ⇌ CO(2) + 5-amino-1-(5-phosphonato-D-ribosyl)imidazol-3-ium in the intracellular. 1-(5-phospho-D-ribosyl)-5-amino-4-imidazolecarboxylate carboxy-lyase (EC 4.1.1.21), encoded by MetaCyc_GHD3_851_MONOMER or MetaCyc_GHD3_852_MONOMER. KEGG R04209.
- 2 H(+) + carbamoyl phosphate(2-) + ADP ⇌ CO(2) + NH4(+) + ATP in the intracellular. ATP:carbamate phosphotransferase (EC 2.7.2.2), no gene assigned. KEGG R00150.
- H(+) + H2O + 2'-deoxyadenosine ⇌ NH4(+) + 2'-deoxyinosine in the intracellular. Deoxyadenosine aminohydrolase (EC 3.5.4.17, 3.5.4.4), encoded by Sked_12620 or Sked_25670 or Sked_29960 or MetaCyc_GHD3_1259_MONOMER or MetaCyc_GHD3_2562_MONOMER or MetaCyc_GHD3_2991_MONOMER. KEGG R02556.
- hypoxanthine + 2-deoxy-alpha-D-ribose 1-phosphate(2-) ⇌ phosphate + 2'-deoxyinosine in the intracellular. Deoxyinosine:orthophosphate ribosyltransferase (EC 2.4.2.1, 2.4.2.4), encoded by Sked_25580 or MetaCyc_GHD3_2553_MONOMER. KEGG R02748.
- H(+) + H2O + adenosine ⇌ NH4(+) + inosine in the intracellular. Adenosine aminohydrolase (EC 3.5.4.4), encoded by Sked_12620 or Sked_25670 or Sked_29960 or MetaCyc_GHD3_1259_MONOMER or MetaCyc_GHD3_2562_MONOMER or MetaCyc_GHD3_2991_MONOMER. KEGG R01560.
- hypoxanthine + alpha-D-ribose 1-phosphate(2-) ⇌ inosine + phosphate in the intracellular. inosine:phosphate alpha-D-ribosyltransferase (EC 2.4.2.1, 2.4.2.15, 2.4.2.44), encoded by Sked_25580 or MetaCyc_GHD3_2553_MONOMER. KEGG R01863.
- 2 H(+) + diphosphate(3-) + GMP(3-) + AMP ⇌ NH4(+) + 5'-xanthylate(2-) + ATP in the intracellular. Xanthosine-5'-phosphate:ammonia ligase (AMP-forming) (EC 6.3.4.1, 6.3.5.2), encoded by Sked_28370 or MetaCyc_GHD3_1625_MONOMER or MetaCyc_GHD3_2832_MONOMER or MetaCyc_GHD3_3140_MONOMER. KEGG R01230.
- H(+) + NADH(2-) + 5'-xanthylate(2-) ⇌ IMP(2-) + H2O + NAD(+) in the intracellular. IMP:NAD+ oxidoreductase (EC 1.1.1.205), encoded by Sked_16310 or Sked_28640 or Sked_28670 or MetaCyc_GHD3_1628_MONOMER or MetaCyc_GHD3_2859_MONOMER or MetaCyc_GHD3_2862_MONOMER. KEGG R01130.
- H(+) + IMP(2-) + L-aspartate(1-) + GTP ⇌ 2 H(+) + GDP(2-) + N(6)-(1,2-dicarboxylatoethyl)-AMP(4-) + phosphate in the intracellular. IMP:L-aspartate ligase (GDP-forming) (EC 6.3.4.4), encoded by Sked_35160 or MetaCyc_GHD3_3510_MONOMER. KEGG R01135.
- AMP + fumarate(2-) ⇌ N(6)-(1,2-dicarboxylatoethyl)-AMP(4-) in the intracellular. N6-(1,2-dicarboxyethyl)AMP AMP-lyase (fumarate-forming) (EC 4.3.2.2), encoded by Sked_35970 or MetaCyc_GHD3_3591_MONOMER. KEGG R01083.
- H(+) + GMP(3-) + ATP ⇌ GDP(2-) + ADP in the intracellular. ATP:GMP phosphotransferase (EC 2.7.4.8), encoded by Sked_18030 or MetaCyc_GHD3_1800_MONOMER. KEGG R00332.
- A 3'-phosphopolynucleotide + phosphate ⇌ GDP(2-) + A 3'-phosphopolynucleotide in the intracellular. polyribonucleotide:phosphate guanylyltransferase (EC 2.7.7.8), encoded by Sked_23380. KEGG R00439.
- A 3'-phosphopolynucleotide + phosphate ⇌ A 3'-phosphopolynucleotide + ADP in the intracellular. polyribonucleotide:phosphate adenylyltransferase (EC 2.7.7.8), encoded by Sked_23380. KEGG R00437.
- ATP + A 3'-phosphopolynucleotide ⇌ diphosphate(3-) + A 3'-phosphopolynucleotide in the intracellular. ATP:polynucleotide adenylyltransferase (EC 2.7.7.19, 2.7.7.48, 2.7.7.6), encoded by Sked_18040 or Sked_29460 or Sked_29820 or Sked_29830. KEGG R00435.
- A 3'-phosphopolynucleotide + GTP ⇌ diphosphate(3-) + A 3'-phosphopolynucleotide in the intracellular. GTP:RNA guanylyltransferase (DNA-directed) (EC 2.7.7.48, 2.7.7.6), encoded by Sked_18040 or Sked_29460 or Sked_29820 or Sked_29830. KEGG R00441.
- ATP ⇌ diphosphate(3-) + 3',5'-cyclic AMP(1-) in the intracellular. ATP diphosphate-lyase (cyclizing; 3',5'-cyclic-AMP-forming) (EC 4.6.1.1), encoded by Sked_25420. KEGG R00089.
- diphosphate(3-) + DNA ⇌ dATP + DNA in the intracellular. Deoxyadenosine 5'-triphosphate:DNA deoxynucleotidyltransferase (DNA-directed) (EC 2.7.7.7), encoded by Sked_00020 or Sked_04710 or Sked_06700 or Sked_13290 or Sked_15750 or Sked_20220 or Sked_22680 or Sked_28650 or Sked_32580 or Sked_35510. KEGG R00375.
- thioredoxin + ATP ⇌ thioredoxin disulfide + H2O + dATP in the intracellular. 2'-Deoxyadenosine 5'-triphosphate:oxydized-thioredoxin 2'-oxidoreductase (EC 1.17.4.2), encoded by Sked_21480. KEGG R02014.
- ATP + dADP ⇌ dATP + ADP in the intracellular. ATP:dADP phosphotransferase (EC 2.7.4.6), encoded by Sked_23840 or Sked_20690 or MetaCyc_GHD3_2380_MONOMER. KEGG R01137.
- pyruvate + dATP ⇌ H(+) + dADP + phosphoenolpyruvate in the intracellular. dATP:pyruvate 2-O-phosphotransferase (EC 2.7.1.40), encoded by Sked_20690 or Sked_23840. KEGG R01138.
- thioredoxin + ADP ⇌ thioredoxin disulfide + H2O + dADP in the intracellular. 2'-Deoxyadenosine 5'-diphosphate:oxidized-thioredoxin 2'-oxidoreductase (EC 1.17.4.1), encoded by Sked_10200 or Sked_10210. KEGG R02017.
- dADP + ADP ⇌ ATP + dAMP in the intracellular. ATP:dAMP phosphotransferase (EC 2.7.4.11, 2.7.4.3), encoded by Sked_29530. KEGG R01547.
- thioredoxin + GTP ⇌ thioredoxin disulfide + H2O + dGTP(3-) in the intracellular. 2'-Deoxyguanosine 5'-triphosphate:oxydized-thioredoxin 2'-oxidoreductase (EC 1.17.4.2), encoded by Sked_21480. KEGG R02020.
- H(+) + ATP + dGDP ⇌ dGTP(3-) + ADP in the intracellular. ATP:dGDP phosphotransferase (EC 2.7.4.6), encoded by Sked_23840 or Sked_20690 or MetaCyc_GHD3_2380_MONOMER. KEGG R01857.
- diphosphate(3-) + DNA ⇌ dGTP(3-) + DNA in the intracellular. Deoxyguanosine 5'-triphosphate:DNA deoxynucleotidyltransferase (DNA-directed) (EC 2.7.7.7), encoded by Sked_00020 or Sked_04710 or Sked_06700 or Sked_13290 or Sked_15750 or Sked_20220 or Sked_22680 or Sked_28650 or Sked_32580 or Sked_35510. KEGG R00376.
- H2O + dGTP(3-) ⇌ H(+) + triphosphate(4-) + 2'-deoxyguanosine in the intracellular. dGTP triphosphohydrolase (EC 3.1.5.1), encoded by Sked_13900 or MetaCyc_GHD3_1387_MONOMER. KEGG R01856.
- guanine + 2-deoxy-alpha-D-ribose 1-phosphate(2-) ⇌ 2'-deoxyguanosine + phosphate in the intracellular. Deoxyguanosine:orthophosphate ribosyltransferase (EC 2.4.2.1, 2.4.2.4), encoded by Sked_25580 or MetaCyc_GHD3_2553_MONOMER. KEGG R01969.
- pyruvate + dGTP(3-) ⇌ H(+) + dGDP + phosphoenolpyruvate in the intracellular. dGTP:pyruvate 2-O-phosphotransferase (EC 2.7.1.40), encoded by Sked_20690 or Sked_23840. KEGG R01858.
- adenine + 5-phosphoribosyl diphosphate ⇌ diphosphate(3-) + AMP in the intracellular. AMP:diphosphate phospho-D-ribosyltransferase (EC 2.4.2.7, 2.4.2.8), encoded by Sked_17570 or MetaCyc_GHD3_1754_MONOMER. KEGG R00190.
- hypoxanthine + 5-phosphoribosyl diphosphate ⇌ diphosphate(3-) + IMP(2-) in the intracellular. IMP:diphosphate phospho-D-ribosyltransferase (EC 2.4.2.8), encoded by Sked_32100 or MetaCyc_GHD3_3204_MONOMER. KEGG R01132.
- H2O + ITP(3-) ⇌ H(+) + diphosphate(3-) + IMP(2-) in the intracellular. Inosine 5'-triphosphate pyrophosphohydrolase (EC 3.6.1.-, 3.6.1.19, 3.6.1.8), encoded by Sked_07840 or Sked_25050 or MetaCyc_GHD3_2501_MONOMER. KEGG R00720.
- IMP(2-) + H2O ⇌ 5-formamido-1-(5-phospho-D-ribosyl)imidazole-4-carboxamide(2-) in the intracellular. IMP 1,2-hydrolase (decyclizing) (EC 2.1.2.3, 3.5.4.10), encoded by Sked_28110 or MetaCyc_GHD3_2806_MONOMER. KEGG R01127.
- 10-formyltetrahydrofolate(2-) + 5-amino-1-(5-phospho-D-ribosyl)imidazole-4-carboxamide(2-) ⇌ 5-formamido-1-(5-phospho-D-ribosyl)imidazole-4-carboxamide(2-) + (6S)-5,6,7,8-tetrahydrofolate in the intracellular. 10-Formyltetrahydrofolate:5'-phosphoribosyl-5-amino-4-imidazolecarboxamide formyltransferase (EC 2.1.2.3), encoded by Sked_28110 or Sked_28120 or MetaCyc_GHD3_2806_MONOMER. KEGG R04560.
- ATP + 5-amino-1-(5-phospho-D-ribosyl)imidazole-4-carboxamide(2-) + formate ⇌ 5-formamido-1-(5-phospho-D-ribosyl)imidazole-4-carboxamide(2-) + ADP + phosphate in the intracellular. 5-formaminoimidazole-4-carboxamide-1-beta-D-ribofuranosyl 5'-monophosphate synthetase (EC 6.3.4.-), encoded by Sked_28110. KEGG R06975.
- H(+) + N(2)-formyl-N(1)-(5-phospho-D-ribosyl)glycinamide(2-) + (6S)-5,6,7,8-tetrahydrofolate ⇌ 10-formyltetrahydrofolate(2-) + N(1)-(5-phospho-D-ribosyl)glycinamide(1-) in the intracellular. 10-Formyltetrahydrofolate:5'-phosphoribosylglycinamide formyltransferase (EC 2.1.2.2), encoded by Sked_28120 or Sked_28110 or MetaCyc_GHD3_2807_MONOMER. KEGG R04325.
- H(+) + N(1)-(5-phospho-D-ribosyl)glycinamide(1-) + ADP + phosphate ⇌ glycine + ATP + 5-phosphonato-D-ribosylaminium(1-) in the intracellular. 5-Phospho-D-ribosylamine:glycine ligase (ADP-forming) (EC 6.3.4.13), encoded by Sked_35150 or MetaCyc_GHD3_3509_MONOMER. KEGG R04144.
- hypoxanthine + D-ribose 5-phosphate ⇌ IMP(2-) + H2O in the intracellular. 5'-Inosinate phosphoribohydrolase (EC 3.2.2.12), encoded by Sked_32100. KEGG R01128.
- 9H-xanthine + 5-phosphoribosyl diphosphate ⇌ diphosphate(3-) + 5'-xanthylate(2-) in the intracellular. XMP:pyrophosphate phosphoribosyltransferase (EC 2.4.2.22, 2.4.2.8), encoded by Sked_32100. KEGG R02142.
- guanine + 5-phosphoribosyl diphosphate ⇌ diphosphate(3-) + GMP(3-) in the intracellular. GMP:diphosphate 5-phospho-alpha-D-ribosyltransferase (EC 2.4.2.22, 2.4.2.7, 2.4.2.8), encoded by Sked_32100 or Sked_17570 or MetaCyc_GHD3_3204_MONOMER. KEGG R01229.
- H2O + GTP ⇌ H(+) + diphosphate(3-) + GMP(3-) in the intracellular. GTP diphosphohydrolase (diphosphate-forming) (EC 3.5.4.25, 3.6.1.19, 3.6.1.55, 3.6.1.8, 3.6.1.9), encoded by Sked_07840 or Sked_25050. KEGG R00426.
- H(+) + diphosphate(3-) + 5'-xanthylate(2-) ⇌ XTP(3-) + H2O in the intracellular. XTP pyrophosphohydrolase (EC 3.6.1.-, 3.6.1.19), encoded by Sked_07840 or Sked_25050 or MetaCyc_GHD3_2501_MONOMER. KEGG R02720.
- dITP + H2O ⇌ H(+) + diphosphate(3-) + dIMP in the intracellular. 2'-Deoxyinosine-5'-triphosphate pyrophosphohydrolase (EC 3.6.1.-, 3.6.1.19), encoded by Sked_07840 or Sked_25050 or MetaCyc_GHD3_2501_MONOMER. KEGG R03531.
- diphosphate(3-) + 3',5'-cyclic GMP(1-) ⇌ GTP in the intracellular. GTP diphosphate-lyase (cyclizing; 3',5'-cyclic-GMP-forming) (EC 4.6.1.1, 4.6.1.2), encoded by Sked_25420. KEGG R00434.
- 5-phosphoribosyl diphosphate + 5-amino-4-imidazolecarboxyamide ⇌ diphosphate(3-) + 5-amino-1-(5-phospho-D-ribosyl)imidazole-4-carboxamide(2-) in the intracellular. 1-(5'-Phosphoribosyl)-5-amino-4-imidazolecarboxamide:pyrophosphate phosphoribosyltransferase (EC 2.4.2.7), encoded by Sked_17570. KEGG R04378.
- (2S)-2-[5-amino-1-(5-O-phosphonato-beta-D-ribosyl)imidazole-4-carboxamido]succinate ⇌ 5-amino-1-(5-phospho-D-ribosyl)imidazole-4-carboxamide(2-) + fumarate(2-) in the intracellular. 1-(5'-Phosphoribosyl)-5-amino-4-(N-succinocarboxamide)-imidazole AMP-lyase (EC 4.3.2.2), encoded by Sked_35970 or MetaCyc_GHD3_3591_MONOMER. KEGG R04559.
- H(+) + guanosine 3',5'-bis(diphosphate) + H2O ⇌ diphosphate(3-) + GDP(2-) in the intracellular. guanosine-3',5'-bis(diphosphate) 3'-diphosphohydrolase (EC 3.1.7.2), encoded by MetaCyc_GHD3_1755_MONOMER. KEGG R00336.
- H(+) + GTP + ADP ⇌ ATP + GDP(2-) in the intracellular. ATP:GDP phosphotransferase (EC 2.7.4.6, 2.7.4.8), encoded by Sked_23840 or Sked_20690. KEGG R00330.
- H(+) + H2O + GTP ⇌ H(+) + GDP(2-) + phosphate in the intracellular. GTP phosphohydrolase (EC 3.6.1.15, 3.6.1.3, 3.6.1.5, 3.6.5.-, 3.6.5.1, 3.6.5.2, 3.6.5.3, 3.6.5.4, 3.6.5.5, 3.6.5.6, 3.6.5.n1), encoded by MetaCyc_GHD3_182_MONOMER or MetaCyc_GHD3_664_MONOMER or MetaCyc_GHD3_943_MONOMER or MetaCyc_GHD3_2465_MONOMER or MetaCyc_GHD3_2469_MONOMER or MetaCyc_GHD3_3645_MONOMER or MetaCyc_GHD3_3662_MONOMER. KEGG R00335.
- H2O + 5'-xanthylate(2-) ⇌ xanthosine + phosphate in the intracellular. Xanthosine 5'-phosphate phosphohydrolase (EC 3.1.3.5), encoded by MetaCyc_GHD3_3347_MONOMER. KEGG R02719.
- 9H-xanthine + alpha-D-ribose 1-phosphate(2-) ⇌ xanthosine + phosphate in the intracellular. Xanthosine:orthophosphate ribosyltransferase (EC 2.4.2.-, 2.4.2.1), encoded by Sked_25580 or MetaCyc_GHD3_2553_MONOMER. KEGG R02297.
- H(+) + AMP + 5-phosphoribosyl diphosphate ⇌ ATP + D-ribose 5-phosphate in the intracellular. ATP:D-ribose-5-phosphate diphosphotransferase (EC 2.7.6.1), encoded by Sked_30170 or MetaCyc_GHD3_3012_MONOMER. KEGG R01049.
- alpha-D-ribose 1-phosphate(2-) ⇌ D-ribose 5-phosphate in the intracellular. D-Ribose 1,5-phosphomutase (EC 5.4.2.2, 5.4.2.7), encoded by Sked_01520. KEGG R01057.
- H2O + ADP-D-ribose ⇌ 2 H(+) + AMP + D-ribose 5-phosphate in the intracellular. ADP-ribose ribophosphohydrolase (EC 3.6.1.-, 3.6.1.13, 3.6.1.21, 3.6.1.53), encoded by Sked_22070 or MetaCyc_GHD3_51_MONOMER or MetaCyc_GHD3_1233_MONOMER or MetaCyc_GHD3_1744_MONOMER or MetaCyc_GHD3_2546_MONOMER or MetaCyc_GHD3_3718_MONOMER or MetaCyc_GHD3_3784_MONOMER. KEGG R01054.
- H(+) + (2S)-2-[5-amino-1-(5-O-phosphonato-beta-D-ribosyl)imidazole-4-carboxamido]succinate + ADP + phosphate ⇌ ATP + L-aspartate(1-) + 5-amino-1-(5-phosphonato-D-ribosyl)imidazole-4-carboxylate in the intracellular. 1-(5-Phosphoribosyl)-5-amino-4-carboxyimidazole:L-aspartate ligase (ADP-forming) (EC 6.3.2.6), encoded by Sked_35140 or MetaCyc_GHD3_3508_MONOMER. KEGG R04591.
- 5-amino-1-(5-phosphonato-D-ribosyl)imidazole-4-carboxylate ⇌ 5-carboxylatoamino-1-(5-O-phosphonato-D-ribosyl)imidazole(3-) in the intracellular. 5-carboxyamino-1-(5-phospho-D-ribosyl)imidazole carboxymutase (EC 5.4.99.18), encoded by Sked_08550 or MetaCyc_GHD3_852_MONOMER. KEGG R07405.
- ATP + ADP ⇌ ATP + ADP in the intracellular. ATP:ADP phosphatransferase (EC 2.4.2.12, 2.7.4.6, 3.6.4.10), encoded by Sked_23840 or Sked_20690. KEGG R00124.
- AMP + ATP ⇌ 2 ADP in the intracellular. ATP:AMP phosphotransferase (EC 2.7.4.3), encoded by Sked_29530 or MetaCyc_GHD3_2948_MONOMER. KEGG R00127.
- H(+) + ATP + IDP ⇌ ITP(3-) + ADP in the intracellular. ATP:IDP phosphotransferase (EC 2.7.4.6), encoded by Sked_23840. KEGG R00722.
- adenosine + phosphate ⇌ adenine + alpha-D-ribose 1-phosphate(2-) in the intracellular. Adenosine:phosphate alpha-D-ribosyltransferase (EC 2.4.2.1, 2.4.2.28), encoded by Sked_25580 or MetaCyc_GHD3_2553_MONOMER. KEGG R01561.
- adenine + 2-deoxy-alpha-D-ribose 1-phosphate(2-) ⇌ 2'-deoxyadenosine + phosphate in the intracellular. Deoxyadenosine:orthophosphate ribosyltransferase (EC 2.4.2.1, 2.4.2.4), encoded by Sked_25580. KEGG R02557.
- H2O + adenosine ⇌ adenine + beta-D-ribose in the intracellular. Adenosine ribohydrolase (EC 3.2.2.1, 3.2.2.7, 3.2.2.8), encoded by Sked_25580. KEGG R01245.
- guanine + alpha-D-ribose 1-phosphate(2-) ⇌ guanosine + phosphate in the intracellular. guanosine:phosphate alpha-D-ribosyltransferase (EC 2.4.2.1, 2.4.2.15), encoded by Sked_25580 or MetaCyc_GHD3_2553_MONOMER. KEGG R02147.
- 2 H(+) + guanosine 3',5'-bis(diphosphate) + phosphate ⇌ H(+) + guanosine 3'-diphosphate 5'-triphosphate + H2O in the intracellular. guanosine 3'-diphosphate 5'-triphosphate 5'-phosphohydrolase (EC 3.6.1.11, 3.6.1.40), encoded by Sked_07880. KEGG R03409.
- H(+) + AMP + guanosine 3'-diphosphate 5'-triphosphate ⇌ ATP + GTP in the intracellular. ATP:GTP 3'-diphosphotransferase (EC 2.7.6.5), encoded by Sked_17580 or MetaCyc_GHD3_1755_MONOMER. KEGG R00429.
- dIDP + ATP ⇌ dITP + ADP in the intracellular. ATP:dIDP phosphotransferase (EC 2.7.4.6), encoded by Sked_23840. KEGG R03530.
- H2O + ATP ⇌ H(+) + ADP + phosphate in the intracellular. ATP phosphohydrolase (EC 3.6.3.6), encoded by MetaCyc_GHD3_323_MONOMER or MetaCyc_GHD3_1354_MONOMER or MetaCyc_GHD3_1745_MONOMER or MetaCyc_GHD3_1817_MONOMER or MetaCyc_GHD3_2178_MONOMER or MetaCyc_GHD3_2294_MONOMER or MetaCyc_GHD3_2399_MONOMER or MetaCyc_GHD3_2507_MONOMER or MetaCyc_GHD3_2751_MONOMER or MetaCyc_GHD3_2759_MONOMER or MetaCyc_GHD3_2760_MONOMER or MetaCyc_GHD3_2770_MONOMER or MetaCyc_GHD3_3004_MONOMER or MetaCyc_GHD3_3031_MONOMER or MetaCyc_GHD3_3137_MONOMER or MetaCyc_GHD3_3364_MONOMER or MetaCyc_GHD3_2302_MONOMER or MetaCyc_GHD3_3153_MONOMER or MetaCyc_GHD3_825_MONOMER or MetaCyc_GHD3_1659_MONOMER or MetaCyc_GHD3_2198_MONOMER. KEGG R00086.